One subsystem of SRR9220605.asm1 (Gibbons-Lab/2021_microbiome_course_data), a genome-scale metabolic model of an organism or community that the file does not name: 31 reactions and 32 genes.
The model file names no subsystems; reactions are grouped by the subsystem or pathway that their identifiers have in BiGG, VMH, KEGG or MetaCyc, so a group may be only a fragment of its pathway.

1. Phosphoribosylaminoimidazole carboxylase (mutase rxn), EC 5.4.99.18
   5-amino-1-(5-phospho-D-ribosyl)imidazole-4-carboxylate ⇌ 5-phosphoribosyl-5-carboxyaminoimidazole  (cytosol)
   Genes: k141_324_150

2. Aminoimidazole riboside kinase
   Aminoimidazole-riboside + ATP → ADP + 5-amino-1-(5-phospho-D-ribosyl)imidazole + 3 H+  (cytosol)
   Genes: k141_132_109

3. Phosphoribosylaminoimidazole carboxylase, EC 6.3.4.18
   5-amino-1-(5-phospho-D-ribosyl)imidazole + ATP + Bicarbonate → 5-phosphoribosyl-5-carboxyaminoimidazole + ADP + H+ + Phosphate  (cytosol)
   Genes: k141_324_149

4. Aspartate carbamoyltransferase, EC 2.1.3.2
   L-Aspartate + Carbamoyl phosphate → N-Carbamoyl-L-aspartate + H+ + Phosphate  (cytosol)
   Genes: k141_141_12 or k141_63_155 or (k141_141_11 and k141_141_12)

5. Dihydroorotase, EC 3.5.2.3
   (S)-Dihydroorotate + H2O ⇌ N-Carbamoyl-L-aspartate + H+  (cytosol)
   Genes: k141_141_12 or k141_232_103 or k141_53_559

6. CTP synthase (glutamine), EC 6.3.4.2
   ATP + L-Glutamine + H2O + UTP → ADP + CTP + L-Glutamate + 2 H+ + Phosphate  (cytosol)
   Genes: k141_93_123

7. Dihydoorotic acid dehydrogenase (quinone8)
   (S)-Dihydroorotate + Ubiquinone-8 → Orotate + Ubiquinol-8  (cytosol)
   Genes: k141_388_48

8. Orotate phosphoribosyltransferase, EC 2.4.2.10
   Orotidine 5'-phosphate + Diphosphate ⇌ Orotate + 5-Phospho-alpha-D-ribose 1-diphosphate  (cytosol)
   Genes: k141_393_111

9. Glutamine phosphoribosyldiphosphate amidotransferase, EC 2.4.2.14
   L-Glutamine + H2O + 5-Phospho-alpha-D-ribose 1-diphosphate → L-Glutamate + Diphosphate + 5-Phospho-beta-D-ribosylamine  (cytosol)
   Genes: k141_53_140

10. Phosphoribosylglycinamide synthase, EC 6.3.4.13
   ATP + Glycine + 5-Phospho-beta-D-ribosylamine ⇌ ADP + N1-(5-Phospho-D-ribosyl)glycinamide + H+ + Phosphate  (cytosol)
   Genes: k141_158_3

11. Phosphoribosylglycinamide formyltransferase, EC 2.1.2.2
   10-Formyltetrahydrofolate + N1-(5-Phospho-D-ribosyl)glycinamide ⇌ N2-Formyl-N1-(5-phospho-D-ribosyl)glycinamide + H+ + 5,6,7,8-Tetrahydrofolate  (cytosol)
   Genes: k141_132_293 or k141_158_3 or k141_330_13

12. Phosphoribosylformylglycinamidine synthase, EC 6.3.5.3
   ATP + N2-Formyl-N1-(5-phospho-D-ribosyl)glycinamide + L-Glutamine + H2O → ADP + 2-(Formamido)-N1-(5-phospho-D-ribosyl)acetamidine + L-Glutamate + 2 H+ + Phosphate  (cytosol)
   Genes: k141_330_78

13. Phosphoribosylaminoimidazole synthase, EC 6.3.3.1
   ATP + 2-(Formamido)-N1-(5-phospho-D-ribosyl)acetamidine → ADP + 5-amino-1-(5-phospho-D-ribosyl)imidazole + H+ + Phosphate  (cytosol)
   Genes: k141_158_3 or k141_330_12

14. Phosphoribosylaminoimidazolecarboxamide formyltransferase, EC 2.1.2.3
   10-Formyltetrahydrofolate + 5-Amino-1-(5-Phospho-D-ribosyl)imidazole-4-carboxamide ⇌ 5-Formamido-1-(5-phospho-D-ribosyl)imidazole-4-carboxamide + 5,6,7,8-Tetrahydrofolate  (cytosol)
   Genes: k141_158_2

15. IMP cyclohydrolase, EC 2.1.2.3, 3.5.4.10
   H2O + IMP ⇌ 5-Formamido-1-(5-phospho-D-ribosyl)imidazole-4-carboxamide  (cytosol)
   Genes: k141_158_2

16. GAR transformylase-T, EC 2.1.2.-
   ATP + Formate + N1-(5-Phospho-D-ribosyl)glycinamide → ADP + N2-Formyl-N1-(5-phospho-D-ribosyl)glycinamide + H+ + Phosphate  (cytosol)
   Genes: k141_132_293 or k141_330_13

17. Dihydroorotic acid (menaquinone-8)
   (S)-Dihydroorotate + Menaquinone 8 → Menaquinol 8 + Orotate  (cytosol)
   Genes: k141_388_48

18. Dihydoorotic acid dehydrogenase  irreversible, EC 1.3.99.11
   (S)-Dihydroorotate + O2 → Hydrogen peroxide + Orotate  (cytosol)
   Genes: k141_388_48

19. Orotidine-5'-phosphate decarboxylase, EC 4.1.1.23
   H+ + Orotidine 5'-phosphate → CO2 + UMP  (cytosol)
   Genes: k141_259_92 or k141_393_111

20. Phosphoribosylaminoimidazolesuccinocarboxamide synthase, EC 6.3.2.6
   5-amino-1-(5-phospho-D-ribosyl)imidazole-4-carboxylate + L-Aspartate + ATP → (S)-2-[5-Amino-1-(5-phospho-D-ribosyl)imidazole-4-carboxamido]succinate + ADP + H+ + Phosphate  (cytosol)
   Genes: k141_53_5

21. Adenylosuccinate lyase, EC 4.3.2.2
   (S)-2-[5-Amino-1-(5-phospho-D-ribosyl)imidazole-4-carboxamido]succinate ⇌ 5-Amino-1-(5-Phospho-D-ribosyl)imidazole-4-carboxamide + Fumarate  (cytosol)
   Genes: k141_53_628

22. Adenylsuccinate lyase, EC 4.3.2.2
   N6-(1,2-Dicarboxyethyl)-AMP ⇌ AMP + Fumarate  (cytosol)
   Genes: k141_53_628

23. Fumarate dependent DHORD, EC 1.3.98.1
   (S)-Dihydroorotate + Fumarate → Orotate + Succinate  (cytosol)
   Genes: k141_388_48

24. Pseudouridine kinase
   ATP + Pseudouridine → ADP + H+ + Pseudouridine 5 phosphate  (cytosol)
   Genes: k141_53_94

25. YUMP synthetase
   Alpha-D-Ribose 5-phosphate + Uracil ⇌ H2O + Pseudouridine 5 phosphate  (cytosol)
   Genes: k141_260_66 or k141_63_142 or (k141_205_20 and k141_334_58 and k141_53_286)

26. Adenylosuccinate synthase, EC 6.3.4.4
   L-Aspartate + GTP + IMP → N6-(1,2-Dicarboxyethyl)-AMP + GDP + 2 H+ + Phosphate  (cytosol)
   Genes: k141_232_45

27. Guanylate kinase  GMPdATP, EC 2.7.4.8
   DATP + GMP ⇌ DADP + GDP  (cytosol)
   Genes: k141_393_116

28. GMP reductase, EC 1.7.1.7
   GMP + 2 H+ + NADPH → IMP + NADP+ + Ammonium  (cytosol)
   Genes: k141_63_96

29. IMP dehydrogenase, EC 1.1.1.205
   H2O + IMP + NAD+ → H+ + NADH + Xanthosine 5'-phosphate  (cytosol)
   Genes: k141_330_31

30. GMP synthase, EC 6.3.5.2
   ATP + Ammonium + Xanthosine 5'-phosphate → AMP + GMP + 2 H+ + Diphosphate  (cytosol)
   Genes: k141_330_30

31. GMP synthase, EC 6.3.5.2
   ATP + L-Glutamine + H2O + Xanthosine 5'-phosphate → AMP + L-Glutamate + GMP + 2 H+ + Diphosphate  (cytosol)
   Genes: k141_330_30

Subsystem: Purine and Pyrimidine Biosynthesis